GCF_964243965.1 (pascalaldo/bigg_models_data): Cofactor and Prosthetic Group Metabolism
Organism: an organism or community that the file does not name
14 reactions and 16 genes.
The model file names no subsystems; reactions are grouped by the subsystem or pathway that their identifiers have in BiGG, VMH, KEGG or MetaCyc, so a group may be only a fragment of its pathway.

- H2O + Thiamin -> 4-Amino-5-hydroxymethyl-2-methylpyrimidine + 4-Methyl-5-(2-hydroxyethyl)-thiazole + H+ in the cytosol. Aminopyrimidine aminohydrolase, no gene assigned.
- ATP + GTP -> AMP + Guanosine 3'-diphosphate 5'-triphosphate + H+ in the cytosol. ATP:GTP 3'-diphosphotransferase (EC 2.7.6.5), encoded by CLOINNGCF_964243965_03340.
- 6-hydroxymethyl dihydropterin + ATP -> 6-hydroxymethyl-dihydropterin pyrophosphate + AMP + H+ in the cytosol. 6-hydroxymethyl-dihydropterin pyrophosphokinase, no gene assigned.
- ATP + NAD+ -> ADP + NADP+ + H+ in the cytosol. NAD kinase, encoded by CLOINNGCF_964243965_11560.
- Phosphate + N Ribosylnicotinamide <-> Nicotinamide + Alpha-D-Ribose 1-phosphate + H+ in the cytosol. Purine-nucleoside phosphorylase, encoded by CLOINNGCF_964243965_19400.
- D-4'-Phosphopantothenate + CTP + L-Cysteine -> N-((R)-4-Phosphopantothenoyl)-L-cysteine + CMP + Diphosphate + H+ in the cytosol. Phosphopantothenate-cysteine ligase, encoded by CLOINNGCF_964243965_09600.
- ATP + Pyridoxal -> ADP + Pyridoxal 5'-phosphate + H+ in the cytosol. Pyridoxal kinase, no gene assigned.
- Fe2+ + Staphyloferrin A <-> Iron bound extracellular staphyloferrin A in the extracellular space. Staphyloferrin A Mediated Iron Acquisition, encoded by CLOINNGCF_964243965_04330.
- Fe2+ + Staphyloferrin B <-> Iron bound extracellular staphyloferrin B in the extracellular space. Staphyloferrin B Mediated Iron Acquisition, encoded by CLOINNGCF_964243965_04330.
- Hydrogen peroxide + Reduced thioredoxin -> 2 H2O + Oxidized thioredoxin in the cytosol. Hydrogen peroxide reductase (thioredoxin) (EC 1.11.1.15, 1.11.1.16), encoded by CLOINNGCF_964243965_05745 or CLOINNGCF_964243965_06800 or CLOINNGCF_964243965_07330 or CLOINNGCF_964243965_07555 or CLOINNGCF_964243965_12100 or (CLOINNGCF_964243965_04400 and CLOINNGCF_964243965_06800) or (CLOINNGCF_964243965_05745 and CLOINNGCF_964243965_07330) or (CLOINNGCF_964243965_05745 and CLOINNGCF_964243965_08220) or (CLOINNGCF_964243965_05745 and CLOINNGCF_964243965_12100) or (CLOINNGCF_964243965_05745 and CLOINNGCF_964243965_17715).
- ATP + L-Cysteine + 1-deoxy-D-xylulose 5-phosphate + L-Tyrosine -> 4-Hydroxy-benzyl alcohol + 4-Methyl-5-(2-phosphoethyl)-thiazole + L-Alanine + AMP + CO2 + H2O + Diphosphate + H+ in the cytosol. Thiazole phosphate synthesis, encoded by CLOINNGCF_964243965_04665.
- ATP + Thiamin -> AMP + Thiamine diphosphate + H+ in the cytosol. Thiamine diphosphokinase, encoded by CLOINNGCF_964243965_08565.
- N-Lipoyl gcvh-L protein + NAD+ -> N-Lipoyl ADP-ribose gcvh-L protein + Nicotinamide in the cytosol. GcvH-L complex ADP ribosylation, no gene assigned.
- N-Lipoyl ADP-ribose gcvh-L protein + H2O -> ADPribose + N-Lipoyl gcvh-L protein + H+ in the cytosol. GcvH-L complex reverse ADP ribosylation, encoded by CLOINNGCF_964243965_19540.

Genes: CLOINNGCF_964243965_19540, CLOINNGCF_964243965_03340, CLOINNGCF_964243965_11560, CLOINNGCF_964243965_19400, CLOINNGCF_964243965_09600, CLOINNGCF_964243965_04330, CLOINNGCF_964243965_05745, CLOINNGCF_964243965_06800, CLOINNGCF_964243965_07330, CLOINNGCF_964243965_07555, CLOINNGCF_964243965_12100, CLOINNGCF_964243965_04400, CLOINNGCF_964243965_08220, CLOINNGCF_964243965_17715, CLOINNGCF_964243965_04665, CLOINNGCF_964243965_08565